One subsystem of Path2Models BMID000000140690, a genome-scale metabolic model of Planctomyces limnophilus (strain ATCC 43296 / DSM 3776 / IFAM 1008 / 290): 2 reactions and 2 genes.
The model assigns no subsystems; reactions are grouped by the KEGG pathway of their KEGG reaction, so a group may be only a fragment of its pathway. Arrows are two-way because the pipeline did not curate directions.

- H2O + NADP(+) + 6-oxohexanoate ⇌ 2 H(+) + adipate(2-) + NADPH in the intracellular. 6-oxohexanoate:NADP oxidoreductase (EC 1.2.1.4, 1.2.1.63), encoded by Plim_1474.
- H2O + hexano-6-lactone ⇌ H(+) + 6-hydroxyhexanoate in the intracellular. epsilon-Caprolactone lactonohydrolase (EC 3.1.1.-, 3.1.1.17), encoded by Plim_3928.

Subsystem: Caprolactam degradation